One subsystem of 2702.488 (emmamglass/bacterialvaginosis_interactions), a genome-scale metabolic model of Gardnerella vaginalis: 13 reactions and 13 genes.
The model file names no subsystems; reactions are grouped by the subsystem or pathway that their identifiers have in BiGG, VMH, KEGG or MetaCyc, so a group may be only a fragment of its pathway.
The model names genes by KEGG entries, such as lagg:B0E33_10030. These are probably homologs, not this organism's own genes.

- 4-Guanidinobutanamide + H2O -> 4-Guanidinobutanoate + NH3 in the cytosol. 4-Guanidinobutanamide amidohydrolase (EC 3.5.1.4), encoded by lagg:B0E33_10030.
- Ornithine -> L-Proline + NH3 in the cytosol. L-Ornithine Ammonia-Lyase (Cyclizing; L-Proline-Forming) (EC 4.3.1.12), encoded by lib:E4T55_13080 or car:cauri_1343.
- L-Proline -> D-Proline in the cytosol. Proline Racemase (EC 5.1.1.4), encoded by hdi:HDIA_0807.
- NADP + L-Proline <-> 1-Pyrroline-5-carboxylate + NADPH + 2 H+ in the cytosol. 1-pyrroline-5-carboxylate reductase (EC 1.5.1.2), encoded by gvh:HMPREF9231_0861.
- NAD + L-Proline <-> NADH + 2 H+ + 1-Pyrroline-5-carboxylate in the cytosol. 1-pyrroline-5-carboxylate reductase (EC 1.5.1.2), encoded by gvh:HMPREF9231_0861.
- Putrescine + Acetyl-CoA -> N-Acetylputrescine + CoA + H+ in the cytosol. Acetyl-Coa:Putrescine N-Acetyltransferase (EC 2.3.1.57), encoded by frf:LO80_03075 or win:WPG_0008.
- (2S,4R)-2-amino-4-hydroxypentanedioate + 2-Oxoglutarate <-> (2R)-2-hydroxy-4-oxopentanedioate + L-Glutamate in the cytosol. L-erythro-4-Hydroxyglutamate:2-oxoglutarate aminotransferase (EC 2.6.1.1, 2.6.1.23), encoded by gvh:HMPREF9231_1230 or pmut:DPM13_18890.
- ATP + L-Glutamate <-> L-Glutamyl 5-phosphate + ADP in the cytosol. ATP-L-glutamate 5-phosphotransferase (EC 2.7.2.11), encoded by gvh:HMPREF9231_1231.
- NADPH + H+ + L-Glutamyl 5-phosphate -> L-Glutamate5-semialdehyde + NADP + Phosphate in the cytosol. Glutamate-5-Semialdehyde Dehydrogenase, Glyoxysome (EC 1.2.1.41), encoded by gvh:HMPREF9231_0705.
- Acetyl-CoA + L-Glutamate -> N-Acetyl-L-glutamate + CoA + H+ in the cytosol. Amino-Acid N-Acetyltransferase (EC 2.3.1.1), encoded by cig:E7741_00380.
- gamma-L-Glutamylputrescine + H2O + O2 -> gamma-glutamyl-gamma-butyraldehyde + H2O2 + NH3 in the cytosol. rxn05124 (EC 1.4.3.-, 1.4.3.M3), encoded by bac:BamMC406_5161.
- trans-4-Hydroxy-L-proline + NAD <-> 3-Hydroxy-L-1-pyrroline-5-carboxylate + NADH + 2 H+ in the cytosol. HPROa (EC 1.5.1.2), encoded by gvh:HMPREF9231_0861.
- NADP + trans-4-Hydroxy-L-proline <-> NADPH + 2 H+ + 3-Hydroxy-L-1-pyrroline-5-carboxylate in the cytosol. L-hydroxyproline dehydrogenase (NADP) (EC 1.5.1.2), encoded by gvh:HMPREF9231_0861.

Genes: gvh:HMPREF9231_1231, lagg:B0E33_10030, gvh:HMPREF9231_0705, lib:E4T55_13080, car:cauri_1343, hdi:HDIA_0807, frf:LO80_03075, win:WPG_0008, gvh:HMPREF9231_1230, pmut:DPM13_18890, bac:BamMC406_5161, gvh:HMPREF9231_0861, cig:E7741_00380

Subsystem: Arginine and proline metabolism